Cardiolipin Biosynthesis CL(18:1(9Z)/18:4(6Z,9Z,12Z,15Z)/22:5(7Z,10Z,13Z,16Z,19Z)/22:6(4Z,7Z,10Z,13Z,16Z,19Z)) (SMP0215126, PW216819)

Organism: Homo sapiens
Category: Metabolic

Description
Cardiolipin (CL) is an important component of the inner mitochondrial membrane where it constitutes about 20% of the total lipid composition. It is essential for the optimal function of numerous enzymes that are involved in mitochondrial energy metabolism (Wikipedia). Cardiolipin biosynthesis occurs mainly in the mitochondria, but there also exists an alternative synthesis route for CDP-diacylglycerol that takes place in the endoplasmic reticulum. This second route may supplement this pathway. All membrane-localized enzymes are coloured dark green in the image. First, dihydroxyacetone phosphate (or glycerone phosphate) from glycolysis is used by the cytosolic enzyme glycerol-3-phosphate dehydrogenase [NAD(+)] to synthesize sn-glycerol 3-phosphate. Second, the mitochondrial outer membrane enzyme glycerol-3-phosphate acyltransferase esterifies an acyl-group to the sn-1 position of sn-glycerol 3-phosphate to form 1-acyl-sn-glycerol 3-phosphate (lysophosphatidic acid or LPA). Third, the enzyme 1-acyl-sn-glycerol-3-phosphate acyltransferase converts LPA into phosphatidic acid (PA or 1,2-diacyl-sn-glycerol 3-phosphate) by esterifying an acyl-group to the sn-2 position of the glycerol backbone. PA is then transferred to the inner mitochondrial membrane to continue cardiolipin synthesis. Fourth, magnesium-dependent phosphatidate cytidylyltransferase catalyzes the conversion of PA into CDP-diacylglycerol. Fifth, CDP-diacylglycerol--glycerol-3-phosphate 3-phosphatidyltransferase synthesizes phosphatidylglycerophosphate (PGP). Sixth, phosphatidylglycerophosphatase and protein-tyrosine phosphatase dephosphorylates PGP to form phosphatidylglycerol (PG). Last, cardiolipin synthase catalyzes the synthesis of cardiolipin by transferring a phosphatidyl group from a second CDP-diacylglycerol to PG. It requires a divalent metal cation cofactor.

Reactions among these elements
1. Dihydroxyacetone phosphate + NADH => Glycerol 3-phosphate + NAD; enzyme: Glycerol-3-phosphate dehydrogenase [NAD(+)], cytoplasmic (GPD1)
2. Oleoyl-CoA + Glycerol 3-phosphate => Coenzyme A + LysoPA(18:1(9Z)/0:0); enzyme: Glycerol-3-phosphate acyltransferase (GPAM), glycerol-3-phosphate acyltransferase
3. LysoPA(18:1(9Z)/0:0) + Stearidonoyl-CoA => Coenzyme A + PA(18:1(9Z)/18:4(6Z,9Z,12Z,15Z)); enzyme: 1-Acyl-sn-glycerol-3-phosphate acyltransferase epsilon

Proteins
Glycerol-3-phosphate dehydrogenase [NAD(+)], cytoplasmic (GPD1, P21695); 1-Acyl-sn-glycerol-3-phosphate acyltransferase epsilon (AGPAT5, Q9NUQ2); Phosphatidate cytidylyltransferase 2 (CDS2, O95674); CDP-diacylglycerol--glycerol-3-phosphate 3-phosphatidyltransferase, mitochondrial (PGS1, Q32NB8); Phosphatidylglycerophosphatase and protein-tyrosine phosphatase 1 (PTPMT1, Q8WUK0); Cardiolipin synthase (CRLS1, Q9UJA2); Glycerol-3-phosphate acyltransferase

Genes in the diagram
GPAM

Metabolites
CDP-DG(22:5(7Z,10Z,13Z,16Z,19Z)/22:6(4Z,7Z,10Z,13Z,16Z,19Z)); Coenzyme A; Cytidine monophosphate; Cytidine triphosphate; Dihydroxyacetone phosphate; Glycerol 3-phosphate; Hydrogen Ion; LysoPA(18:1(9Z)/0:0); NAD; NADH; Oleoyl-CoA; PA(18:1(9Z)/18:4(6Z,9Z,12Z,15Z)); PG(16:0/16:0); Phosphate; Pyrophosphate; Stearidonoyl-CoA; Water

References
PMID 16678169, PMID 21173190, PMID 22409430, PMID 16460752, PMID 24549054, PMID 7772607, PMID 14702039, PMID 17974005